626940.1115 (emmamglass/ProbioticsAndWomensHealth): Reactions with no subsystem
Organism: Phascolarctobacterium succinatutens
85 reactions and 86 genes.
Gene identifiers with a prefix, such as sgy:Sgly_0529, appear to be sequence matches in KEGG and can belong to other species.

1. N-Acetylmuramoyl-Ala amidohydrolase (rxn02875_c), EC 3.5.1.28
   N-Acetylmuramoyl-Ala + H2O <=> N-Acetyl-D-muramoate + L-Alanine  (cytosol)
   Genes: sgy:Sgly_0529 or cth:Cthe_0605 or pmw:B2K_16365 or bcg:BCG9842_B5603 or aar:Acear_1587 or cpo:COPRO5265_1143 or pfac:PFJ30894_02267

2. Protein biosynthesis (protein_rxn)
   0.5 L-Alanine + 0.25 L-Arginine + 0.5 L-Asparagine + 0.5 L-Aspartate + 0.05 L-Cysteine + 0.25 L-Glutamine + 0.5 L-Glutamate + 0.5 Glycine + 0.05 L-Histidine + 0.5 L-Isoleucine + 0.5 L-Leucine + 0.5 L-Lysine + 0.25 L-Methionine + 0.5 L-Phenylalanine + 0.25 L-Proline + 0.5 L-Serine + 0.5 L-Threonine + 0.05 L-Tryptophan + 0.25 L-Tyrosine + 0.5 L-Valine + H2O + 20 ATP => Protein biosynthesis + 20 ADP + 20 Phosphate  (cytosol)

3. Biomass Reaction (biomass_GmNeg)
   0.4 Protein biosynthesis + 0.15 RNA transcription + 0.05 DNA replication + 0.05 Lipid + 0.2 Cofactor Pool + 20 H2O + 20 ATP => Biomass + 20 ADP + 20 Phosphate  (cytosol)

4. dTDPglucose 4-epimerase (rxn32605_c), EC 5.1.3.2
   dTDPglucose <=> dTDP-galactose  (cytosol)
   Genes: pfac:PFJ30894_02339 or sri:SELR_05960

5. 3'(2'),5'-BISPHOSPHATE-NUCLEOTIDASE-RXN (rxn32810_c), EC 3.1.3.7
   Adenosine 3-5-bisphosphate + H2O => Phosphate + AMP  (cytosol)
   Genes: kst:KSMBR1_2007 or pfac:PFJ30894_00899 or pfac:PFJ30894_01687 or cag:Cagg_3570 or pfac:PFJ30894_01572 or pfac:PFJ30894_00571 or dat:HRM2_10850

6. Monocarboxylic acid amide amidohydrolase (rxn06522_c), EC 3.5.1.4
   Monocarboxylic acid amide + H2O <=> Carboxylic acid + NH3  (cytosol)
   Genes: lagg:B0E33_10030 or pfac:PFJ30894_00080 or vei:Veis_0353

7. ATP:adenylylsulfate 3'-phosphotransferase (rxn03372_c), EC 2.7.1.25
   Adenylylselenate + ATP <=> 3'-Phosphoadenylylselenate + ADP + H+  (cytosol)
   Genes: gak:X907_2153 or bsym:CIT39_26695 or pmob:HG718_01310 or aol:S58_11700 or nio:NITINOP_1277 or bra:BRADO1063 or rpe:RPE_1761

8. 2-oxoglutarate synthase (rxn31312_c), EC 1.2.7.3
   Succinyl-CoA + CO2 + H+ + Reducedferredoxin <=> 2-Oxoglutarate + CoA + Oxidizedferredoxin  (cytosol)
   Genes: pfac:PFJ30894_00230 or pfac:PFJ30894_00232 or pfac:PFJ30894_00231 or pfac:PFJ30894_00229

9. (FeFe)-hydrogenase (rxn35454_c), EC 1.12.7.2, 1.12.99.-
   2 H+ + 2 Reducedferredoxin <=> 2 Oxidizedferredoxin + H2  (cytosol)
   Genes: mhu:Mhun_2590 or dat:HRM2_26580 or hor:Hore_02090 or sutk:FG381_03575 or slp:Slip_1534 or nth:Nther_0884 or gao:A2G06_03855 or rch:RUM_10990 or dwd:DSCW_39420

10. Hydrogen-sulfide:ferredoxin oxidoreductase (rxn35488_c), EC 1.8.7.1
   7 H+ + Selenite + 6 Reducedferredoxin <=> 3 H2O + Selenide + 6 Oxidizedferredoxin  (cytosol)
   Genes: bprl:CL2_13300

11. Hydrogen selenide:NADP+ oxidoreductase (rxn06418_c), EC 1.8.1.2
   3 H2O + 3 NADPH + Selenide <=> 3 NADP + 10 H+ + Selenite  (cytosol)

12. rxn41598_c, EC 1.18.6.2
   40 H2O + 40 ATP + N2 + 12 Reduced-ferredoxins <=> 40 ADP + 40 Phosphate + 2 NH3 + 26 H+ + 3 H2 + 12 Oxidized-ferredoxins  (cytosol)

13. tRNA-guanine:queuine tRNA-ribosyltransferase (rxn06485_c), EC 2.4.2.29
   Base Q + tRNA guanine <=> tRNA queuine + Guanine  (cytosol)
   Genes: psf:PSE_3210 or pfac:PFJ30894_01361

14. Pled (rxn26310_c), EC 2.7.7.65
   2 GTP <=> cdiGMP + 2 PPi + 2 H+  (cytosol)
   Genes: psuu:Psuf_074940 or tid:Thein_1316 or kst:KSMBR1_1896 or caby:Cabys_1654 or twi:Thewi_2388 or mmet:MCMEM_0128 or nmu:Nmul_A2693 or hyo:NNO_1164 or din:Selin_2550

15. Phosphodiesterase (Misleading) (rxn26073_c), EC 3.1.4.52
   H2O + cdiGMP <=> 5'-Phosphoguanylyl(3'->5')guanosine + H+  (cytosol)
   Genes: vqi:CCZ37_04540

16. Purine-Nucleoside:Phosphate Ribosyltransferase (rxn01684_c), EC 2.4.2.1
   Purine + Ribose 1-phosphate => Nebularine + Phosphate  (cytosol)
   Genes: olo:ADJ70_08330

17. GDP-mannose:D-Glc-beta-(1->4)-Glc-alpha-1-diphospho-ditrans,octacis-undecaprenol 3-alpha-mannosyltransferase (rxn16581_c), EC 2.4.1.252
   D-Glc-beta-(1->4)-Glc-alpha-1-diphospho-ditrans,octacis-undecaprenol + GDP-mannose <=> D-Man-alpha-(1->3)-D-Glc-beta-(1->4)-D-Glc-alpha-1-diphospho-ditrans,octacis-undecaprenol + GDP  (cytosol)
   Genes: hmc:HYPMC_1765

18. NADH:(quinone-acceptor) oxidoreductase (rxn06429_c), EC 1.6.5.2
   Vitamin K + NADH + H+ <=> Reduced Vitamin K + NAD  (cytosol)
   Genes: pdh:B9T62_13280 or dat:HRM2_16600 or nth:Nther_0880

19. Acetaldehyde oxime hydro-lyase (rxn02030_c), EC 4.99.1.5
   Aldoxime <=> R-CN + H2O  (cytosol)
   Genes: noh:G5V57_16060

20. 2-Propyn-1-al:NAD+ oxidoreductase (rxn32956_c), EC 1.2.1.3
   2-Propyn-1-al + H2O + NAD <=> Propynoate + NADH + 2 H+  (cytosol)
   Genes: cbol:CGC65_02880

21. O3-Acetyl-L-serine acetate-lyase (adding hydrogen sulfide) (rxn33241_c), EC 2.5.1.47, 2.5.1.49
   H2S2O3 + O-Acetyl-L-serine + trdrd <=> Acetate + H+ + Sulfite + L-Cysteine + trdox  (cytosol)
   Genes: rch:RUM_08320 or eel:EUBELI_20605

22. Hydrogen Sulfide Nadp Oxidoreductase (rxn31408_c)
   3 H2O + NADP + H2S <=> NADPH + 5 H+ + Sulfite  (cytosol)
   Genes: dtr:RSDT_0569 or tfr:BR63_02795

23. O-Succinylhomoserine (Thiol)-Lyase (rxn32907_c), EC 2.5.1.48
   L-Cysteine + O-Succinyl-L-homoserine => Cystathionine + Succinate + H+  (cytosol)
   Genes: vdn:NCTC11831_00252

24. protoporphyrinogen oxidase (anaerobic) (rxn09180_c), EC 1.3.3.4
   3 Fumarate + ProtoporphyrinogenIX <=> 3 Succinate + Protoporphyrin  (cytosol)

25. protoporphyrinogen oxidase anaerobic (rxn13893_c)
   ProtoporphyrinogenIX <=> 6 H+ + Protoporphyrin  (cytosol)

26. 4-amino-4-deoxy-alpha-L-arabinopyranosyl ditrans,octacis-undecaprenyl phosphate:KDO2-lipid A 4-amino-4-deoxy-alpha-L-arabinopyranosyltransferase (rxn16623_c), EC 2.4.2.43
   kdo2-lipid a + Undecaprenyl phosphate alpha-L-Ara4N <=> alpha-Kdo-(2->4)-alpha-Kdo-(2->6)-[4-P-L-Ara4N]-lipid A + (2Z,6Z,10Z,14Z,18Z,22Z,26Z,30Z,34E,38E)-3,7,11,15,19,23,27,31,35,39,43-undecamethyltetratetraconta-2,6,10,14,18,22,26,30,34,38,42-undecaen-1-yl phosphate  (cytosol)
   Genes: gbm:Gbem_2984 or geo:Geob_1553

27. UDP-glucose:ditrans,octacis-undecaprenyl-phosphate glucose phosphotransferase (rxn16485_c), EC 2.7.8.31
   (2Z,6Z,10Z,14Z,18Z,22Z,26Z,30Z,34E,38E)-3,7,11,15,19,23,27,31,35,39,43-undecamethyltetratetraconta-2,6,10,14,18,22,26,30,34,38,42-undecaen-1-yl phosphate + UDP-glucose <=> alpha-D-Glucopyranosyl-diphospho-ditrans,octacis-undecaprenol + UMP  (cytosol)
   Genes: nim:W01_08590

28. Undecaprenyl Phosphate-Alpha-L-Ara4N Transferase (rxn22826_c), EC 2.4.2.43
   Lipid IV(A) + Undecaprenyl phosphate alpha-L-Ara4N <=> Lipid IIA + (2Z,6Z,10Z,14Z,18Z,22Z,26Z,30Z,34E,38E)-3,7,11,15,19,23,27,31,35,39,43-undecamethyltetratetraconta-2,6,10,14,18,22,26,30,34,38,42-undecaen-1-yl phosphate  (cytosol)
   Genes: gbm:Gbem_2984 or geo:Geob_1553

29. Undecaprenyl Phosphate-Alpha-L-Ara4N Transferase (rxn22827_c), EC 2.4.2.43
   kdo2-lipid iva + Undecaprenyl phosphate alpha-L-Ara4N <=> 4'-alpha-L-Ara4N-alpha-KDO-(2->4)-alpha-KDO-(2->6)-lipid IVA + (2Z,6Z,10Z,14Z,18Z,22Z,26Z,30Z,34E,38E)-3,7,11,15,19,23,27,31,35,39,43-undecamethyltetratetraconta-2,6,10,14,18,22,26,30,34,38,42-undecaen-1-yl phosphate  (cytosol)
   Genes: gbm:Gbem_2984 or geo:Geob_1553

30. ATP:N-acetyl-D-glucosamine 1-phosphotransferase (rxn15882_c), EC 2.7.1.162
   N-Acetyl-beta-D-glucosamine + ATP <=> 2-acetamido-2-deoxy-1-O-phosphonato-alpha-D-glucopyranose + ADP + H+  (cytosol)
   Genes: aak:AA2016_0761 or mbas:ALGA_0544

31. [enzyme]-S-sulfanylcysteine:tRNA-uridine sulfurtransferase(ATP-hydrolysing) (rxn14132_c), EC 2.8.1.4
   tRNA uridine + C15812 + ATP <=> tRNA containing s2U + C15811 + PPi + AMP  (cytosol)
   Genes: esr:ES1_26280

32. Methanol Hydrogen Peroxide Oxidoreductase (rxn31397_c), EC 1.11.1.21, 1.11.1.6, 1.11.1.7
   Methanol + H2O2 => 2 H2O + Formaldehyde  (cytosol)
   Genes: rsa:RSal33209_0845

33. precorrin-6Y C5,15-methyltransferase (decarboxylating) (rxn04051_c), EC 2.1.1.132
   Cobalt-precorrin 6B + 2 S-Adenosyl-L-methionine <=> Cobalt-precorrin 8 + CO2 + 2 S-Adenosyl-homocysteine + H+  (cytosol)
   Genes: mbn:Mboo_1230

34. Glycodeoxycholate amidohydrolase (rxn03094_c), EC 3.5.1.24
   Glycodeoxycholate + H2O <=> Deoxycholate + Glycine  (cytosol)
   Genes: sro:Sros_5941

35. Taurodeoxycholate amidohydrolase (rxn03095_c), EC 3.5.1.24
   Taurodeoxycholate + H2O <=> Taurine + Deoxycholate  (cytosol)
   Genes: sro:Sros_5941

36. 3-Methyl-2-Oxobutanoate:Lipoamide Oxidoreductase(Decarboxylating And Acceptor-2-Methylpropanoylating) (rxn30541_c), EC 1.2.4.4
   Lipoamide + H+ + 3-Methyl-2-oxobutanoate => S-(2-Methylpropionyl)-dihydrolipoamide + CO2  (cytosol)
   Genes: sta:STHERM_c19760

37. 2-oxoisovalerate dehydrogenase, putative / 3-methyl-2-oxobutanoate dehydrogenase, putative / branched-chain alpha-keto acid dehydrogenase E1 alpha subunit, putative (rxn31250_c), EC 1.2.4.4
   2-Oxo-3-methylvalerate + H+ + Lipoamide <=> S-(2-Methylbutanoyl)-dihydrolipoamide + CO2  (cytosol)
   Genes: sta:STHERM_c19760

38. Atp:L-Selenomethione S-Adenosyltransferase (rxn03264_c), EC 2.5.1.6
   H2O + ATP + Selenomethionine <=> Se-Adenosylselenomethionine + Phosphate + PPi + H+  (cytosol)
   Genes: pfac:PFJ30894_01585

39. (5-L-Glutamyl)-Peptide:Se-Methylselenocysteine 5-Glutamyltransferase (rxn06817_c), EC 2.3.2.2
   Se-Methylselenocysteine + (5-L-Glutamyl)-peptide <=> 5-L-Glutamyl-Se-methylselenocysteine + Peptide  (cytosol)
   Genes: afn:Acfer_2041

40. gamma-glutamyltranspeptidase family protein (rxn31675_c), EC 2.3.2.2
   Leukotriene C4 + H2O <=> LTD4 + 2-Aminoglutaric acid  (cytosol)
   Genes: afn:Acfer_2041

41. Gamma Glutamyl Beta Aminopropiononitrile Amidohydrolase (rxn31443_c)
   2-Aminoglutaric acid + H+ + L-3-Cyanoalanine => gamma-Glutamyl-3-aminopropiononitrile + H2O + CO2  (cytosol)
   Genes: afn:Acfer_2041

42. (S)-2-Acetolactate pyruvate-lyase (carboxylating) (rxn34626_c), EC 2.2.1.6
   2-Hydroxyethyl-ThPP + Pyruvate <=> TPP + (2S)-2-hydroxy-2-methyl-3-oxobutanoate  (cytosol)
   Genes: pfac:PFJ30894_00410 or pfac:PFJ30894_00994 or pfac:PFJ30894_00989

43. (S)-2-Aceto-2-hydroxybutanoate pyruvate-lyase (carboxylating) (rxn31792_c), EC 2.2.1.6
   2-Oxobutyrate + 2-Hydroxyethyl-ThPP <=> TPP + 2-Aceto-2-hydroxybutanoate  (cytosol)
   Genes: pfac:PFJ30894_00410 or pfac:PFJ30894_00994 or pfac:PFJ30894_00989

44. 2-Acetolactate pyruvate-lyase (carboxylating) (rxn33391_c), EC 2.2.1.6
   Pyruvate + 2-Hydroxyethyl-ThPP <=> TPP + ALCTT  (cytosol)
   Genes: pfac:PFJ30894_00410 or pfac:PFJ30894_00994 or pfac:PFJ30894_00989

45. CTP:tRNA cytidylyltransferase (rxn16221_c), EC 2.7.7.72
   tRNA with a 3' cytidine + CTP <=> tRNA with a 3' CC + PPi + H+  (cytosol)
   Genes: afn:Acfer_1820

46. ATP:tRNA adenylyltransferase (rxn16223_c), EC 2.7.7.72
   tRNA with a 3' CC + ATP <=> tRNA with a 3' CCA end + PPi + H+  (cytosol)
   Genes: afn:Acfer_1820

47. Histidinol dehydrogenase (rxn28381_c), EC 1.1.1.23
   H2O + 2 NAD + L-Histidinol <=> 2 NADH + 3 H+ + L-Histidine  (cytosol)
   Genes: pfac:PFJ30894_00665

48. rxn03282 (rxn03282_c), EC 1.1.1.1
   5beta-Cholestane-3alpha,7alpha,26-triol + NAD <=> NADH + H+ + 3alpha,7alpha-Dihydroxy-5beta-cholestan-26-al  (cytosol)
   Genes: bfr:BF1290

49. 3alpha,7alpha-Dihydroxy-5beta-cholestan-26-al:NAD+ oxidoreductase (rxn33557_c), EC 1.2.1.3
   3alpha,7alpha-Dihydroxy-5beta-cholestan-26-al + H2O + NAD <=> 3alpha,7alpha-Dihydroxy-5beta-cholestanate + NADH + 2 H+  (cytosol)
   Genes: cbol:CGC65_02880

50. Cyanoglycoside glucohydrolase (rxn32425_c), EC 3.2.1.21
   Cyanoglycoside + H2O <=> Cyanohydrin + D-Glucose  (cytosol)
   Genes: mfol:DXT68_14260

51. B-Galactosidase (rxn29965_c), EC 3.2.1.108, 3.2.1.23
   D-Glucose + Galactose => LACT + H2O  (cytosol)
   Genes: vbh:CMV30_05015

52. Se-Adenosylselenohomocysteine hydrolase (rxn03378_c), EC 3.3.1.1
   Se-Adenosylselenohomocysteine + H2O <=> Selenohomocysteine + Adenosine  (cytosol)
   Genes: pfac:PFJ30894_01662

53. Aminotransferase (rxn11210_c)
   L-Phenylalanine + 3MOP <=> L-Isoleucine + Phenylpyruvate  (cytosol)

54. Ferrocytochrome C Oxygen Oxidoreductase (rxn31385_c)
   3 O2 + 12 H+ + 4 Cytochrome c2+ <=> 6 H2O + 4 Cytochrome c3+  (cytosol)

55. Sodium Pump (rxn18910_c), EC 3.6.3.9, 7.2.2.l
   H2O [extracellular] + 2 K+ [extracellular] + ATP [cytosol] + 3 Na+ [extracellular] <=> 2 K+ [cytosol] + ADP [cytosol] + Phosphate [cytosol] + H+ [cytosol] + 3 Na+ [cytosol]

56. Lysophospholipase L1 (2-acylglycerophosphotidate, n-C16:0) (periplasm) (rxn08799_c), EC 3.1.1.5
   1-hexadecanoyl-sn-glycerol 3-phosphate + H2O <=> 2 H+ + Glycerol-3-phosphate + Palmitate  (cytosol)

57. Phosphatidylglycerol synthase (n-C16:0) (rxn09111_c), EC 2.7.8.5
   CDP-1,2-dihexadecanoylglycerol + Glycerol-3-phosphate <=> Phosphatidylglycerophosphate dihexadecanoyl + CMP  (cytosol)

58. Lipid composition (lipid_rxn)
   0.005 Phosphatidylglycerophosphate ditetradecanoyl + 0.005 Phosphatidylglycerol dioctadecanoyl + 0.005 Diglucosyl-1,2 dimyristoylglycerol + 0.005 Monoglucosyl-1,2 dimyristoylglycerol + 0.005 Phosphatidylglycerophosphate dihexadecanoyl + 0.005 Diglucosyl-1,2 dipalmitoylglycerol + 0.005 Monoglucosyl-1,2 dipalmitoylglycerol => Lipid  (cytosol)

59. sn-glycerol 3-phosphate:ubiquinone oxidoreductase (rxn14017_c), EC 1.1.5.3
   Glycerol-3-phosphate + Q <=> Glycerone-phosphate + QH2  (cytosol)

60. fad oxidation (rxn12212_c)
   FADH2 + Q <=> FAD + QH2  (cytosol)

61. Phosphatidylglycerol synthase (n-C14:0) (rxn09109_c), EC 2.7.8.5
   Glycerol-3-phosphate + CDP-1,2-ditetradecanoylglycerol <=> CMP + Phosphatidylglycerophosphate ditetradecanoyl  (cytosol)

62. myristoyl-glycerol-3-phosphate O-acyltransferase (rxn10203_c), EC 2.3.1.15
   Glycerol-3-phosphate + Myristoyl-CoA <=> CoA + 1-tetradecanoyl-sn-glycerol 3-phosphate  (cytosol)

63. myristoyl-1-acylglycerol-3-phosphate O-acyltransferase (rxn10212_c), EC 2.3.1.51
   1-tetradecanoyl-sn-glycerol 3-phosphate + H+ + Myristoyl-CoA <=> CoA + 1,2-ditetradecanoyl-sn-glycerol 3-phosphate  (cytosol)

64. diacylglycerol kinase (n-C14:0) (rxn08295_c), EC 2.7.1.107
   ATP + 1,2-Diacyl-sn-glycerol ditetradecanoyl <=> 1,2-ditetradecanoyl-sn-glycerol 3-phosphate + ADP  (cytosol)

65. CDP-Diacylglycerol pyrophostatase (n-C14:0) (rxn08200_c), EC 3.6.1.26
   CDP-1,2-ditetradecanoylglycerol + H2O <=> CMP + H+ + 1,2-ditetradecanoyl-sn-glycerol 3-phosphate  (cytosol)

66. diacylglycerol kinase (n-C16:0) (rxn34879_c), EC 2.7.1.107
   1,2-Diacyl-sn-glycerol dihexadecanoyl + ATP <=> 1,2-dihexadecanoyl-sn-glycerol 3-phosphate + ADP  (cytosol)

67. palmitoyl-1-acylglycerol-3-phosphate O-acyltransferase (rxn10211_c), EC 2.3.1.51
   Palmitoyl-CoA + 1-hexadecanoyl-sn-glycerol 3-phosphate <=> CoA + 1,2-dihexadecanoyl-sn-glycerol 3-phosphate  (cytosol)

68. CDP-Diacylglycerol pyrophostatase (n-C16:0) (rxn08202_c), EC 3.6.1.26
   CDP-1,2-dihexadecanoylglycerol + H2O <=> CMP + H+ + 1,2-dihexadecanoyl-sn-glycerol 3-phosphate  (cytosol)

69. palmitoyl-UDP-glucosyltransferase (monoglucosyl) (rxn10280_c)
   UDP-glucose + 1,2-Diacyl-sn-glycerol dihexadecanoyl <=> UDP + Monoglucosyl-1,2 dipalmitoylglycerol  (cytosol)

70. palmitoyl-UDP-glucosyltransferase (diglucosyl) (rxn10271_c)
   Monoglucosyl-1,2 dipalmitoylglycerol + UDP-glucose <=> Diglucosyl-1,2 dipalmitoylglycerol + UDP  (cytosol)

71. RNA transcription (rna_rxn)
   0.5 CTP + 0.5 UTP + 2 ATP + 0.5 GTP + H2O => RNA transcription + 2 ADP + 2 Phosphate + PPi  (cytosol)

72. RXN-10033 (rxn20819_c)
   NH3 + H+ + 5-Dehydroquinate => 4 H2O + ABEE  (cytosol)

73. Cofactor Pool (cofactor_rxn)
   0.005 Folate + 0.005 Mn2+ + 0.005 BIOT + 0.005 PAN + 0.005 Pyridoxol + 0.005 Nicotinamide + 0.005 ABEE + 0.005 Riboflavin + 0.005 Thiamin + 0.005 Co2+ + 0.005 Mg + 0.005 Na+ + 0.005 Ca2+ + 0.005 Fe2+ + 0.005 K+ + 0.005 Cl- + 0.005 Acetyl-CoA + 0.0005 CoA + 0.0005 FAD + 0.005 NAD + 0.005 NADH + 0.005 NADP + 0.005 NADPH + 0.005 ATP + 0.005 ADP + 0.5 Phosphate + 0.005 PPi + 0.005 GTP + 0.005 GDP => Cofactor Pool  (cytosol)

74. myristoyl-UDP-glucosyltransferase (monoglucosyl) (rxn10281_c)
   1,2-Diacyl-sn-glycerol ditetradecanoyl + UDP-glucose <=> UDP + Monoglucosyl-1,2 dimyristoylglycerol  (cytosol)

75. myristoyl-UDP-glucosyltransferase (diglucosyl) (rxn10272_c)
   UDP-glucose + Monoglucosyl-1,2 dimyristoylglycerol <=> UDP + Diglucosyl-1,2 dimyristoylglycerol  (cytosol)

76. DNA replication (dna_rxn)
   dATP + 0.5 dCTP + TTP + 0.5 dGTP + 4 ATP + H2O => DNA replication + 4 ADP + 4 Phosphate + PPi  (cytosol)

77. stearoyl-CoA desaturase (n-C18:0CoA -> n-C18:1CoA) (rxn09458_c)
   NADPH + O2 + 2 H+ + strcoa <=> 2 H2O + NADP + Octadecenoyl-CoA  (cytosol)

78. Fatty acid oxidation (double bond on odd num. carbon), peroxisomal (rxn09467_c)
   Octadecenoyl-CoA + 8 H2O + 8 NAD + 7 O2 + 8 CoA <=> 8 NADH + 9 Acetyl-CoA + 7 H2O2 + 9 H+  (cytosol)

79. acetyl-CoA:phosphinothricin N-acetyltransferase (rxn15875_c), EC 2.3.1.183
   L-2-Amino-4-(hydroxymethylphosphinyl)butanoate + Acetyl-CoA <=> N-Acetylphinothricin + CoA + H+  (cytosol)
   Genes: ag:CAA35093

80. FA_Synth (rxn30666_c)
   H2O + 7 ATP + 14 NADPH + 8 Acetyl-CoA + 6 H+ => 14 NADP + 7 ADP + 7 Phosphate + 8 CoA + Palmitate  (cytosol)

81. Fatty acid oxidation (double bond on odd num. carbon), peroxisomal (rxn09471_c)
   Tetradecenoyl-CoA + 6 H2O + 6 NAD + 5 O2 + 6 CoA <=> 6 NADH + 7 Acetyl-CoA + 5 H2O2 + 7 H+  (cytosol)

82. Myristicoyl-CoA desaturase (n-C14:0CoA -> n-C14:1CoA) (rxn09460_c)
   NADPH + O2 + 2 H+ + Myristoyl-CoA <=> 2 H2O + NADP + Tetradecenoyl-CoA  (cytosol)

83. stearoyl-1-acylglycerol-3-phosphate O-acyltransferase (rxn10213_c), EC 2.3.1.51
   H+ + strcoa + 1-octadecanoyl-sn-glycerol 3-phosphate <=> CoA + 1,2-dioctadecanoyl-sn-glycerol 3-phosphate  (cytosol)

84. cardiolipin hydrolase (periplasm, n-C18:0) (rxn08224_c)
   cardiolipin tetraoctadecanoyl + H2O <=> 1,2-dioctadecanoyl-sn-glycerol 3-phosphate + Phosphatidylglycerol dioctadecanoyl  (cytosol)

85. cardiolipin synthase (periplasmic, n-C18:0) (rxn08231_c)
   2 Phosphatidylglycerol dioctadecanoyl <=> cardiolipin tetraoctadecanoyl + Glycerol  (cytosol)

Genes: sgy:Sgly_0529, cth:Cthe_0605, pmw:B2K_16365, bcg:BCG9842_B5603, aar:Acear_1587, cpo:COPRO5265_1143, pfac:PFJ30894_02267, vdn:NCTC11831_00252, pfac:PFJ30894_02339, sri:SELR_05960, kst:KSMBR1_2007, pfac:PFJ30894_00899, pfac:PFJ30894_01687, cag:Cagg_3570, pfac:PFJ30894_01572, pfac:PFJ30894_00571, dat:HRM2_10850, lagg:B0E33_10030, pfac:PFJ30894_00080, vei:Veis_0353, gak:X907_2153, bsym:CIT39_26695, pmob:HG718_01310, aol:S58_11700, nio:NITINOP_1277, bra:BRADO1063, rpe:RPE_1761, pfac:PFJ30894_00230, pfac:PFJ30894_00232, pfac:PFJ30894_00231, pfac:PFJ30894_00229, psf:PSE_3210, pfac:PFJ30894_01361, psuu:Psuf_074940, tid:Thein_1316, kst:KSMBR1_1896, caby:Cabys_1654, twi:Thewi_2388, mmet:MCMEM_0128, nmu:Nmul_A2693, hyo:NNO_1164, din:Selin_2550, olo:ADJ70_08330, nim:W01_08590, hmc:HYPMC_1765, pdh:B9T62_13280, dat:HRM2_16600, nth:Nther_0880, noh:G5V57_16060, vqi:CCZ37_04540, cbol:CGC65_02880, rch:RUM_08320, eel:EUBELI_20605, mhu:Mhun_2590, dat:HRM2_26580, hor:Hore_02090, sutk:FG381_03575, slp:Slip_1534, nth:Nther_0884, gao:A2G06_03855, rch:RUM_10990, dwd:DSCW_39420, gbm:Gbem_2984, geo:Geob_1553, vbh:CMV30_05015, aak:AA2016_0761, mbas:ALGA_0544, esr:ES1_26280, rsa:RSal33209_0845, mbn:Mboo_1230, sro:Sros_5941, ag:CAA35093, dtr:RSDT_0569, tfr:BR63_02795, sta:STHERM_c19760, pfac:PFJ30894_01585, afn:Acfer_2041, pfac:PFJ30894_00410, pfac:PFJ30894_00994, pfac:PFJ30894_00989, afn:Acfer_1820, bprl:CL2_13300, pfac:PFJ30894_00665, bfr:BF1290, mfol:DXT68_14260, pfac:PFJ30894_01662